One subsystem of lane121s003976_shovill (franciscozorrilla/soil_auxo), a genome-scale metabolic model of an organism or community that the file does not name: 5 reactions and 7 genes.
The model file names no subsystems; reactions are grouped by the subsystem or pathway that their identifiers have in BiGG, VMH, KEGG or MetaCyc, so a group may be only a fragment of its pathway.

reaction | equation | compartment | EC | gene rule | PMID
Glutaminase | L-Glutamine + H2O -> L-Glutamate + Ammonium | periplasm | 1.4.1.13, 1.4.7.1, 3.5.1.2, 3.5.1.38, 4.3.3.6, 6.3.4.2, 6.3.5.2, 6.3.5.4, 6.3.5.5 | contig00044_4 | -
Glutamine synthetase | ATP + L-Glutamate + Ammonium -> ADP + L-Glutamine + H+ + Phosphate | cytosol | 6.3.1.2 | contig00004_72 or contig00011_99 | -
Glutaminase | L-Glutamine + H2O -> L-Glutamate + Ammonium | cytosol | 1.4.1.13, 1.4.7.1, 3.5.1.2, 3.5.1.38, 4.3.3.6, 6.3.4.2, 6.3.5.2, 6.3.5.4, 6.3.5.5 | contig00010_2 | -
Glutamate dehydrogenase (NADP) | L-Glutamate + H2O + NADP+ <-> 2-Oxoglutarate + H+ + NADPH + Ammonium | cytosol | 1.4.1.13, 1.4.1.3, 1.4.1.4 | contig00026_7 | -
Glutamate synthase (NADPH) | 2-Oxoglutarate + L-Glutamine + H+ + NADPH -> 2 L-Glutamate + NADP+ | cytosol | 1.4.1.13 | contig00006_114 and contig00040_4 | -

Genes: contig00004_72, contig00011_99, contig00026_7, contig00010_2, contig00044_4, contig00006_114, contig00040_4

Subsystem: Glutamate metabolism